3-chlorotoluene degradation II in Roseicyclus elongatus
Subsystem of Roseibacterium-elongatum (paromita98/RECONSTRUCTION-OF-GENOME-SCALE-METABOLIC-MODEL), a genome-scale metabolic model of Roseicyclus elongatus. It holds 14 reactions and 7 genes.

reaction | equation | compartment | EC | gene rule | PMID
rxn00957_c0: 4-hydroxybenzaldehyde:NAD+ oxidoreductase | H2O + NAD + p-Hydroxybenzaldehyde ⇌ 2 H+ + NADH + 4-Hydroxybenzoate | cytosol | 1.2.1.28 | NZ_CP004372_1_1262286_1260907 or NZ_CP004372_1_2198510_2197071 or NZ_CP004372_1_3537400_3535985 or NZ_CP004372_1_561563_560139 or NZ_CP004372_1_776110_774680 | -
rxn01293_c0: Aromatic alcohol:NAD+ oxidoreductase | NAD + Phenylcarbinol ⇌ H+ + NADH + Benzaldehyde | cytosol | 1.1.1.90 | - | -
rxn01032_c0: Benzaldehyde:NAD+ oxidoreductase | H2O + NAD + Benzaldehyde ⇌ 2 H+ + NADH + Benzoate | cytosol | 1.2.1.29 | NZ_CP004372_1_1262286_1260907 or NZ_CP004372_1_2198510_2197071 or NZ_CP004372_1_3537400_3535985 or NZ_CP004372_1_561590_560148 or NZ_CP004372_1_776143_774692 | -
rxn01597_c0: cyclohexanol:NAD+ oxidoreductase | H+ + NADH + Cyclohexanone ⇌ NAD + Hexalin | cytosol | 1.1.1.90 | - | -
rxn01902_c0: Phenylethylalcohol:NAD+ oxidoreductase | NAD + 2-phenylethanol ⇌ H+ + NADH + alpha-Tolualdehyde | cytosol | 1.1.1.1 | - | -
rxn02996_c0: 4-Hydroxyphenylethanol:NAD+ oxidoreductase | NAD + Tyrosol ⇌ H+ + NADH + 4-Hydroxyphenylacetaldehyde | cytosol | 1.1.1.1 | - | -
rxn03547_c0: p-Cumic alcohol:NAD+ oxidoreductase | NAD + p-Cumic alcohol ⇌ H+ + NADH + Cuminaldehyde | cytosol | 1.1.1.90 | - | -
rxn03594_c0: 4-Methylbenzyl alcohol:NAD+ oxidoreductase | NAD + 4-Tolylcarbinol ⇌ H+ + NADH + p-Tolualdehyde | cytosol | 1.1.1.90 | - | -
rxn03601_c0: p-Methylbenzaldehyde:NADP+ oxidoreductase | H2O + NADP + p-Tolualdehyde ⇌ 2 H+ + NADPH + Toluate | cytosol | 1.2.1.28 | NZ_CP004372_1_1262286_1260907 or NZ_CP004372_1_2198510_2197071 or NZ_CP004372_1_3537400_3535985 | -
rxn03649_c0: Benzyl alcohol dehydrogenase | NAD + 3-methylbenzylalcohol ⇌ H+ + NADH + m-Tolualdehyde | cytosol | 1.1.1.90 | - | -
rxn03935_c0: rxn03935 | H2O + NADP + m-Tolualdehyde ⇌ 2 H+ + NADPH + m-toluate | cytosol | 1.2.1.28 | NZ_CP004372_1_1262286_1260907 or NZ_CP004372_1_2198510_2197071 or NZ_CP004372_1_3537400_3535985 | -
rxn03650_c0: rxn03650 | NAD + 2-Methylbenzyl alcohol ⇌ H+ + NADH + o-Tolualdehyde | cytosol | 1.1.1.90 | - | -
rxn03934_c0: rxn03934 | H2O + NADP + o-Tolualdehyde ⇌ 2 H+ + NADPH + o-Toluate | cytosol | 1.2.1.28 | NZ_CP004372_1_1262286_1260907 or NZ_CP004372_1_2198510_2197071 or NZ_CP004372_1_3537400_3535985 | -
rxn07482_c0: 3-hydroxybenzaldehyde:NAD+ oxidoreductase | H2O + NAD + 3-Hydroxybenzaldehyde ⇌ 2 H+ + NADH + 3-Hydroxybenzoate | cytosol | 1.2.1.28 | NZ_CP004372_1_1262286_1260907 or NZ_CP004372_1_2198510_2197071 or NZ_CP004372_1_3537400_3535985 or NZ_CP004372_1_561563_560139 or NZ_CP004372_1_776110_774680 | -